AGORA2 Acinetobacter pittii ANC 3678: Ubiquinone and other terpenoid-quinone biosynthesis
Organism: Acinetobacter pittii ANC 3678
22 reactions and 11 genes.

reaction | equation | compartment | EC | gene rule | PMID
oxidoreductase | 2-Octaprenyl-3-methyl-6-methoxy-1,4-benzoquinone + NADPH + O2 → H2O + NADP+ + 2-Octaprenyl-3-methyl-5-hydroxy-6-methoxy-1,4-benzoquinone | cytosol | 1.14.13.- | 1217673.3.1630_16.peg | -
3-demethylubiquinone-9 3-o-methyltransferase | S-Adenosyl-L-methionine + 2-Octaprenyl-3-methyl-5-hydroxy-6-methoxy-1,4-benzoquinone ⇌ S-Adenosyl-L-homocysteine + Ubiquinone-8 | cytosol | 2.1.1.64 | 1217673.3.3287_11.peg or 1217673.3.3287_11.peg | -
S-adenosylmethione:2-demthylmenaquinone methyltransferase (menaquinone 8) | 2-Demethylmenaquinone 8 + S-Adenosyl-L-methionine ⇌ S-Adenosyl-L-homocysteine + H+ + Menaquinone 8 | cytosol | - | 1217673.3.263.peg | -
Chorismate pyruvate lyase | chorismate → 4-hydroxybenzoate + Pyruvate | cytosol | 4.1.3.40 | 1217673.3.1410_1.peg | -
Hydroxybenzoate octaprenyltransferase | 4-hydroxybenzoate + all-trans-Octaprenyl diphosphate → 3-Octaprenyl-4-hydroxybenzoate + Diphosphate | cytosol | 2.5.1.39 | 1217673.3.1411_4.peg | -
Octaprenyl-hydroxybenzoate decarboxylase | 3-Octaprenyl-4-hydroxybenzoate + H+ → 2-Octaprenylphenol + CO2 | cytosol | 4.1.1.- | 1217673.3.266_7.peg | -
R04987 | 2-Octaprenylphenol + H+ + NADPH + O2 → 2-Octaprenyl-6-hydroxyphenol + H2O + NADP+ | cytosol | 1.14.13.- | 1217673.3.2732.peg | -
2-octaprenyl-6-hydroxyphenol methylase | 2-Octaprenyl-6-hydroxyphenol + S-Adenosyl-L-methionine → 2-Octaprenyl-6-methoxyphenol + S-Adenosyl-L-homocysteine + H+ | cytosol | 2.1.1.222, 2.1.1.64 | 1217673.3.3287_11.peg or 1217673.3.3287_11.peg | -
2-octaprenyl-6-methoxyphenol hydroxylase | 2-Octaprenyl-6-methoxyphenol + O2 → 2-Octaprenyl-6-methoxy-1,4-benzoquinone + H2O | cytosol | 1.14.13.- | 1217673.3.2733.peg | -
2-octaprenyl-6-methoxyphenol hydroxylase (anaerobic) | 2-Octaprenyl-6-methoxyphenol + 2 ATP + 3 H2O + NAD+ → 2-Octaprenyl-6-methoxy-1,4-benzoquinol + 2 ADP + 3 H+ + NADH + 2 phosphate | cytosol | 1.14.13.- | - | -
2-Octaprenyl-6-methoxy-benzoquinol methylase | 2-Octaprenyl-6-methoxy-1,4-benzoquinol + S-Adenosyl-L-methionine → 2-Octaprenyl-3-methyl-6-methoxy- 1,4-benzoquinol + S-Adenosyl-L-homocysteine + H+ | cytosol | 2.1.1.201 | - | -
2-Octaprenyl-3-methyl-6-methoxy-1,4-benzoquinol hydroxylase (anaerobic) | 2-Octaprenyl-3-methyl-6-methoxy- 1,4-benzoquinol + 2 ATP + 3 H2O + NAD+ → 2-Octaprenyl-3-methyl-5-hydroxy-6-methoxy-1,4-benzoquinol + 2 ADP + 3 H+ + NADH + 2 phosphate | cytosol | 1.14.13.- | - | -
3-Dimethylubiquinonol 3-methyltransferase | 2-Octaprenyl-3-methyl-5-hydroxy-6-methoxy-1,4-benzoquinol + S-Adenosyl-L-methionine → S-Adenosyl-L-homocysteine + H+ + Ubiquinol-8 | cytosol | 2.1.1.64 | - | -
2-Octaprenylphenol hydroxylase (anaerobic) | 2-Octaprenylphenol + 2 ATP + 3 H2O + NAD+ → 2-Octaprenyl-6-hydroxyphenol + 2 ADP + 3 H+ + NADH + 2 phosphate | cytosol | - | - | -
2 succinyl 6 hydroxy 2 4 cyclohexadiene 1 carboxylate synthase | 2-Oxoglutarate + H+ + Isochorismate ⇌ 2-Succinyl-6-hydroxy-2,4-cyclohexadiene-1-carboxylate + CO2 + Pyruvate | cytosol | 4.2.99.20, 2.2.1.9 | - | -
O-succinylbenzoate-CoA synthase | 2-Succinyl-6-hydroxy-2,4-cyclohexadiene-1-carboxylate → H2O + o-Succinylbenzoate | cytosol | 4.2.1.- | - | -
o-succinylbenzoate-CoA ligase | ATP + CoA + o-Succinylbenzoate → AMP + Diphosphate + O-Succinylbenzoyl-CoA | cytosol | 6.2.1.26 | - | -
1,4-dihydroxy-2-naphthoyl-CoA synthase | H+ + O-Succinylbenzoyl-CoA → 1,4-Dihydroxy-2-naphthoyl-CoA + H2O | cytosol | - | WP_005069912.1 or F930_RS17545 | -
naphthoate synthase | O-Succinylbenzoyl-CoA → CoA + 1,4-Dihydroxy-2-naphthoate | cytosol | 4.1.3.36 | WP_005069912.1 or F930_RS17545 | -
1,4-dihydroxy-2-naphthoate octaprenyltransferase | 1,4-Dihydroxy-2-naphthoate + H+ + all-trans-Octaprenyl diphosphate → 2-Demethylmenaquinol 8 + CO2 + Diphosphate | cytosol | 2.5.1.74 | - | -
S-adenosylmethione:2-demthylmenaquinole methyltransferase (menaquinone 8) | 2-Demethylmenaquinol 8 + S-Adenosyl-L-methionine → S-Adenosyl-L-homocysteine + H+ + Menaquinol 8 | cytosol | 2.1.1.163 | - | -
isochorismate synthase | chorismate ⇌ Isochorismate | cytosol | 5.4.99.6 | F930_RS12400 | -